Folate biosynthesis in an organism or community that the file does not name
Subsystem of 1496.17314.PATRIC.KEGGprot.bhi (csbl/cdifficile_diet_interactions), a genome-scale metabolic model of an organism or community that the file does not name. It holds 12 reactions and 19 genes.
The model file names no subsystems; reactions are grouped by the subsystem or pathway that their identifiers have in BiGG, VMH, KEGG or MetaCyc, so a group may be only a fragment of its pathway.
The model names genes by KEGG entries, such as cdf:CD630_17130. These are probably homologs, not this organism's own genes.

1. Molybdenum Cofactor Biosynthesis Protein 1 (rxn24829_c), EC 4.1.99.18
   H2O + GTP -> 8-amino-2,12,12-trihydroxy-4,4a,5a,6,9,10,11,11a,12,12a-decahydro-[1,3,2]dioxaphosphinino[4',5':5,6]pyrano[3,2-g]pteridine 2-oxide + PPi + H+  (cytosol)
   Genes: cdf:CD630_17130 or fva:FV113G1_14010 or lba:Lebu_1066 or cale:FDN13_10705 or mev:Metev_1605

2. Gtp 8,9-Hydrolase (rxn00302_c), EC 3.5.4.16
   H2O + GTP -> Formamidopyrimidine nucleoside triphosphate + H+  (cytosol)
   Genes: cdf:CD630_14490 or ccoc:CCON33237_0885 or fva:FV113G1_34140

3. Formamidopyrimidine Nucleoside Triphosphate Amidohydrolase (rxn03419_c), EC 3.5.4.16
   H2O + Formamidopyrimidine nucleoside triphosphate <-> 2,5-Diaminopyrimidine nucleoside triphosphate + Formate + H+  (cytosol)
   Genes: cdf:CD630_14490 or ccoc:CCON33237_0885 or fva:FV113G1_34140

4. 2,5-Diaminopyrimidine Nucleoside Triphosphate Mutase (rxn03421_c), EC 3.5.4.16
   2,5-Diaminopyrimidine nucleoside triphosphate <-> 2,5-Diamino-6-(5'-triphosphoryl-3',4'-trihydroxy-2'-oxopentyl)- amino-4-oxopyrimidine  (cytosol)
   Genes: cdf:CD630_14490 or ccoc:CCON33237_0885 or fva:FV113G1_34140

5. 2-Amino-4-Hydroxy-6-(Erythro-1,2,3-Trihydroxypropyl) Dihydropteridine Triphosphate Hydrolase (rxn03174_c), EC 3.5.4.16
   2,5-Diamino-6-(5'-triphosphoryl-3',4'-trihydroxy-2'-oxopentyl)- amino-4-oxopyrimidine -> H2O + 7,8-Dihydroneopterin 3'-triphosphate  (cytosol)
   Genes: cdf:CD630_14490 or ccoc:CCON33237_0885 or fva:FV113G1_34140

6. 2-Amino-4-Hydroxy-6-(Erythro-1,2,3-Trihydroxypropyl) Dihydropteridine Triphosphate Phosphohydrolase (Alkaline Optimum) (rxn03167_c), EC 3.1.3.1
   7,8-Dihydroneopterin 3'-triphosphate + 3 H2O -> Dihydroneopterin + 3 Phosphate + 2 H+  (cytosol)
   Genes: llm:llmg_1854 or pmo:Pmob_1448

7. Dihydroneopterin Aldolase (rxn30368_c), EC 4.1.2.25
   Dihydroneopterin <-> Glycolaldehyde + 6-hydroxymethyl dihydropterin  (cytosol)
   Genes: cdc:CD196_1323

8. 2-amino-4-hydroxy-6-hydroxymethyldihydropteridine diphosphokinase (rxn30396_c), EC 2.7.6.3
   ATP + 6-hydroxymethyl dihydropterin <-> 2-Amino-4-hydroxy-6-hydroxymethyl-7-8-dihydropteridinediphosphate + AMP + 2 H+  (cytosol)
   Genes: cdf:CD630_14520

9. (2-amino-4-hydroxy-7,8-dihydropteridin-6-yl)methyl-diphosphate:4-aminobenzoate 2-amino-4-hydroxydihydropteridine-6-methenyltransferase (rxn30380_c), EC 2.5.1.15
   ABEE + 2-Amino-4-hydroxy-6-hydroxymethyl-7-8-dihydropteridinediphosphate -> PPi + Dihydropteroate  (cytosol)
   Genes: pdc:CDIF630_01614

10. 7,8-dihydrofolate synthetase (rxn19488_c), EC 6.3.2.12, 6.3.2.17
   Dihydropteroate + ATP + L-Glutamate -> Dihydrofolate + ADP + Phosphate + H+  (cytosol)
   Genes: cdf:CD630_32530 or erm:EYR00_09860

11. Aminodeoxychorismate Synthase (rxn20499_c), EC 2.6.1.85
   L-Glutamine + Chorismate <-> L-Glutamate + ADC  (cytosol)
   Genes: cdc:CD196_1318 or cdf:CD630_14450

12. Aminodeoxychorismate Lyase (rxn19071_c), EC 4.1.3.38
   ADC -> ABEE + Pyruvate + H+  (cytosol)
   Genes: cdf:CD630_14470 or cst:CLOST_1762